Cardiolipin Biosynthesis CL(i-15:0/18:2(9Z,11Z)/18:2(9Z,11Z)/25:0) (SMP0242363)

Organism: Homo sapiens
Category: Metabolite Pathway / Metabolic

Summary
Cardiolipin (CL) is an important component of the inner mitochondrial membrane where it constitutes about 20% of the total lipid composition. It is essential for the optimal function of numerous enzymes that are involved in mitochondrial energy metabolism (Wikipedia). Cardiolipin biosynthesis occurs mainly in the mitochondria, but there also exists an alternative synthesis route for CDP-diacylglycerol that takes place in the endoplasmic reticulum. This second route may supplement this pathway. All membrane-localized enzymes are coloured dark green in the image. First, dihydroxyacetone phosphate (or glycerone phosphate) from glycolysis is used by the cytosolic enzyme glycerol-3-phosphate dehydrogenase [NAD(+)] to synthesize sn-glycerol 3-phosphate. Second, the mitochondrial outer membrane enzyme glycerol-3-phosphate acyltransferase esterifies an acyl-group to the sn-1 position of sn-glycerol 3-phosphate to form 1-acyl-sn-glycerol 3-phosphate (lysophosphatidic acid or LPA). Third, the enzyme 1-acyl-sn-glycerol-3-phosphate acyltransferase converts LPA into phosphatidic acid (PA or 1,2-diacyl-sn-glycerol 3-phosphate) by esterifying an acyl-group to the sn-2 position of the glycerol backbone. PA is then transferred to the inner mitochondrial membrane to continue cardiolipin synthesis. Fourth, magnesium-dependent phosphatidate cytidylyltransferase catalyzes the conversion of PA into CDP-diacylglycerol. Fifth, CDP-diacylglycerol--glycerol-3-phosphate 3-phosphatidyltransferase synthesizes phosphatidylglycerophosphate (PGP). Sixth, phosphatidylglycerophosphatase and protein-tyrosine phosphatase dephosphorylates PGP to form phosphatidylglycerol (PG). Last, cardiolipin synthase catalyzes the synthesis of cardiolipin by transferring a phosphatidyl group from a second CDP-diacylglycerol to PG. It requires a divalent metal cation cofactor.

Proteins
Glycerol-3-phosphate dehydrogenase [NAD(+)], cytoplasmic (GPD1, P21695); 1-Acyl-sn-glycerol-3-phosphate acyltransferase epsilon (AGPAT5, Q9NUQ2); Phosphatidate cytidylyltransferase 2 (CDS2, O95674); CDP-diacylglycerol--glycerol-3-phosphate 3-phosphatidyltransferase, mitochondrial (PGS1, Q32NB8); Phosphatidylglycerophosphatase and protein-tyrosine phosphatase 1 (PTPMT1, Q8WUK0); Cardiolipin synthase (CRLS1, Q9UJA2); Glycerol-3-phosphate acyltransferase

Genes in the diagram
GPAM

Metabolites
(9Z,11Z)-Octadecadienoyl-CoA; CDP-DG(i-15:0/18:2(9Z,11Z)); Coenzyme A; Cytidine monophosphate; Cytidine triphosphate; Dihydroxyacetone phosphate; Glycerol 3-phosphate; Hydrogen Ion; Isopentadecanoyl-CoA; LysoPA(i-15:0/0:0); NAD; NADH; PG(16:0/16:0); Phosphate; Pyrophosphate; Water

Reactions among these elements
1. Dihydroxyacetone phosphate + NADH => Glycerol 3-phosphate + NAD; catalyst: Glycerol-3-phosphate dehydrogenase [NAD(+)], cytoplasmic (GPD1)
2. Isopentadecanoyl-CoA + Glycerol 3-phosphate => Coenzyme A + LysoPA(i-15:0/0:0); catalyst: Glycerol-3-phosphate acyltransferase

References
PMID 16678169, PMID 21173190, PMID 22409430, PMID 18238778, PMID 16460752, PMID 24549054, PMID 7772607, PMID 14702039, PMID 17974005